One subsystem of 2702.147 (emmamglass/bacterialvaginosis_interactions), a genome-scale metabolic model of Gardnerella vaginalis: 14 reactions and 9 genes.
The model file names no subsystems; reactions are grouped by the subsystem or pathway that their identifiers have in BiGG, VMH, KEGG or MetaCyc, so a group may be only a fragment of its pathway.
Identifiers like lpil:LIP_0154 are KEGG genes, often of other species, which seem to stand in for this genome's matching genes.

- 5-Formyltetrahydrofolate + ATP => ADP + Phosphate + 5-10-Methenyltetrahydrofolate in the cytosol. 5-Formyltetrahydrofolate Cyclo-Ligase (EC 6.3.3.2), encoded by lpil:LIP_0154.
- N-Formyl-GAR + 2 H+ + Tetrahydrofolate <=> 5-10-Methenyltetrahydrofolate + GAR + H2O in the cytosol. N2-Formyl-N1-(5-phospho-D-ribosyl)glycinamide formyltransferase (EC 2.1.2.2), encoded by gva:HMPREF0424_1029.
- H+ + 10-Formyltetrahydrofolate <=> H2O + 5-10-Methenyltetrahydrofolate in the cytosol. Methenyltetrahydrofolate Cyclohydrolase (EC 3.5.4.9), encoded by gva:HMPREF0424_0600.
- NADPH + 5-10-Methenyltetrahydrofolate <=> 5-10-Methylenetetrahydrofolate + NADP in the cytosol. Methylenetetrahydrofolate Dehydrogenase (Nadp+) (EC 1.5.1.5), encoded by gva:HMPREF0424_0600.
- NADH + H+ + 5-10-Methylenetetrahydrofolate <=> NAD + 5-Methyltetrahydrofolate in the cytosol. 5-Methyltetrahydrofolate:Nad+ Oxidoreductase (EC 1.5.1.20), encoded by gva:HMPREF0424_0933.
- NADPH + H+ + 5-10-Methylenetetrahydrofolate <=> NADP + 5-Methyltetrahydrofolate in the cytosol. 5,10-methylenetetrahydrofolate reductase (FADH)-(NADP) (EC 1.5.1.20), encoded by gva:HMPREF0424_0933.
- Folate + 2 NADPH + 2 H+ <=> Tetrahydrofolate + 2 NADP in the cytosol. 5,6,7,8-Tetrahydrofolate:Nadp+ Oxidoreductase (EC 1.5.1.3), encoded by gva:HMPREF0424_0405.
- NADP + Tetrahydrofolate <=> NADPH + H+ + Dihydrofolate in the cytosol. 5,6,7,8-tetrahydrofolate:NADP+ oxidoreductase (EC 1.5.1.3), encoded by gva:HMPREF0424_0405.
- Dihydrofolate + NAD <=> NADH + H+ + Folate in the cytosol. Dihydrofolate:NAD+ oxidoreductase (EC 1.5.1.3), encoded by gva:HMPREF0424_0405.
- 2 NAD + Tetrahydrofolate <=> 2 NADH + 2 H+ + Folate in the cytosol. 5,6,7,8-Tetrahydrofolate:NAD+ oxidoreductase (EC 1.5.1.3), encoded by gva:HMPREF0424_0405.
- NADP + Dihydrofolate <=> NADPH + H+ + Folate in the cytosol. Dihydrofolate:NADP+ oxidoreductase (EC 1.5.1.3), encoded by gva:HMPREF0424_0405.
- NADH + H+ + Dihydrofolate <=> NAD + Tetrahydrofolate in the cytosol. 5,6,7,8-Tetrahydrofolate:NAD+ oxidoreductase (EC 1.5.1.3), encoded by gva:HMPREF0424_0405.
- ATP + Formate + Tetrahydrofolate <=> ADP + Phosphate + 10-Formyltetrahydrofolate in the cytosol. Formate--Tetrahydrofolate Ligase (EC 6.3.4.3), encoded by gva:HMPREF0424_1261.
- L-Methionyl-tRNA + 10-Formyltetrahydrofolate <=> N-Formylmethionyl-tRNA + H+ + Tetrahydrofolate in the cytosol. 10-Formyltetrahydrofolate:L-methionyl-tRNA N-formyltransferase (EC 2.1.2.9), encoded by exm:U719_10860 or tmr:Tmar_0918 or gva:HMPREF0424_0899.

Subsystem: One carbon pool by folate